MAGs_co_1366 (ParkinsonLab/ChickenGIT_modeling): glutaryl-CoA degradation
Organism: an organism or community that the file does not name
3 reactions.

reaction | equation | compartment | EC | gene rule | PMID
rxn02167_c0: (S)-3-Hydroxybutanoyl-CoA hydro-lyase | (S)-3-Hydroxybutyryl-CoA <=> H2O + Crotonyl-CoA | cytosol | 4.2.1.55 | - | -
rxn02168_c0: (3R)-3-Hydroxybutanoyl-CoA hydro-lyase | (R)-3-Hydroxybutanoyl-CoA <=> H2O + Crotonyl-CoA | cytosol | 4.2.1.55 | - | -
rxn03874_c0: rxn03874 | H2O + H+ + Crotonyl-CoA <=> 3-Hydroxybutanoyl-CoA | cytosol | 4.2.1.55 | - | -